One subsystem of GEM_ADVE_OB3b_pMMO_UT (junwony/OB3b_GEM), a genome-scale metabolic model of an organism or community that the file does not name: 12 reactions and 15 genes.
The model file names no subsystems; reactions are grouped by the subsystem or pathway that their identifiers have in BiGG, VMH, KEGG or MetaCyc, so a group may be only a fragment of its pathway.

1. 5-Amino-2-oxopentanoate:2-oxoglutarate aminotransferase, EC 2.6.1.9
   2-Oxoglutarate + L-histidinol-phosphate <=> L-Glutamate + imidazole acetol-phosphate  (cytosol)
   Genes: ADVE02_v2_13657 and ADVE02_v2_13277
   Rhea 23747; KEGG R03243; MetaNetX MNXR95852

2. N-Formyl-L-glutamate amidohydrolase, EC 3.5.1.68
   H2O + N-Formyl-L-glutamate <=> L-Glutamate + Formate  (cytosol)
   Genes: ADVE02_v2_10457
   Rhea 12479; KEGG R00525; MetaNetX MNXR101945

3. 1-(5-phospho-D-ribosyl)-ATP:diphosphate phospho-alpha-D-ribosyl-transferase, EC 2.4.2.17
   ATP + PRPP => PPi + H+ + Phosphoribosyl-ATP  (cytosol)
   Genes: ADVE02_v2_10098 or ADVE02_v2_10099
   Rhea 18476; KEGG R01071; MetaNetX MNXR139023, MNXR96132

4. Phosphoribosyl-ATP pyrophosphohydrolase, EC 3.6.1.31
   H2O + Phosphoribosyl-ATP => PPi + 2 H+ + Phosphoribosyl-AMP  (cytosol)
   Genes: ADVE02_v2_13552 and ADVE02_v2_10893
   Rhea 22829, 22831; KEGG R04035; MetaNetX MNXR103155, MNXR139237

5. 1-(5-phospho-D-ribosyl)-AMP 1,6-hydrolase, EC 3.5.4.19
   H2O + Phosphoribosyl-AMP <=> phosphoribosylformiminoaicar-phosphate  (cytosol)
   Genes: ADVE02_v2_13552 and ADVE02_v2_10893
   Rhea 20052, 20050; KEGG R04037; MetaNetX MNXR103154

6. N-(5'-Phospho-D-ribosylformimino)-5-amino-1- (5''-phospho-D-ribosyl)-4-imidazolecarboxamide ketol-isomerase, EC 5.3.1.16
   H+ + phosphoribosylformiminoaicar-phosphate <=> phosphoribulosylformimino-AICAR-phosphate  (cytosol)
   Genes: ADVE02_v2_13556
   Rhea 15472, 15470; KEGG R04640; MetaNetX MNXR103169

7. Imidazole-glycerol-3-phosphate synthase, EC 4.3.2.10, 2.4.2.-, 4.1.3.-
   L-Glutamine + phosphoribulosylformimino-AICAR-phosphate => L-Glutamate + 2 H+ + D-erythro-imidazol-glycerol-phosphate + AICAR  (cytosol)
   Genes: ADVE02_v2_13557 and ADVE02_v2_13553
   Rhea 24796, 24795; KEGG R04558; MetaNetX MNXR100811

8. D-erythro-1-(Imidazol-4-yl)glycerol 3-phosphate hydro-lyase, EC 4.2.1.19
   D-erythro-imidazol-glycerol-phosphate => H2O + imidazole acetol-phosphate  (cytosol)
   Genes: ADVE02_v2_13559
   Rhea 11041, 11043; KEGG R03457; MetaNetX MNXR100813

9. L-Histidinol-phosphate phosphohydrolase, EC 3.1.3.15
   H2O + L-histidinol-phosphate => Phosphate + L-Histidinol  (cytosol)
   Genes: ADVE02_v2_10456
   Rhea 14468, 14466; KEGG R03013; MetaNetX MNXR100642

10. L-Histidinol:NAD+ oxidoreductase, EC 1.1.1.23
   NAD + L-Histidinol <=> NADH + H+ + L-Histidinal  (cytosol)
   Genes: ADVE02_v2_10528
   Rhea 33802, 33800; KEGG R03012; MetaNetX MNXR107887

11. L-Histidinal:NAD+ oxidoreductase, EC 1.1.1.23
   H2O + NAD + L-Histidinal => NADH + 2 H+ + L-Histidine  (cytosol)
   Genes: ADVE02_v2_10528
   Rhea 33804, 33806; KEGG R01163; MetaNetX MNXR106847

12. Imidazole acetaldehyde:NAD+ oxidoreductase, EC 1.2.1.3
   H2O + NAD + Imidazole acetaldehyde => NADH + 2 H+ + 4-Imidazoleacetate  (cytosol)
   Genes: ADVE02_v2_12734 and ADVE02_v2_12055
   Rhea 31060, 31062; KEGG R04065; MetaNetX MNXR95745

Subsystem: Histidine metabolism